Pathway: Metabolic pathways - Hydrogenovibrio crunogenus (part 2 of 5)
KEGG pathway tcx01100
Organism: Hydrogenovibrio crunogenus (Prokaryotes > Bacteria > other Gammaproteobacteria > Hydrogenovibrio)
Derived from the reference map by orthology, which does not show that the pathway is active here.
Only part of this genome's gene assignments is listed here.

Siroheme biosynthesis, glutamyl-tRNA => siroheme (module M00846, complete in this genome)
(2) (S)-4-Amino-5-oxopentanoate <=> 5-Aminolevulinate. Reaction R02272 (Tcr_1570), as in step 3 of module M00121.
(3) 5-Aminolevulinate <=> Porphobilinogen. Reaction R00036 (Tcr_0154), as in step 4 of module M00121.
(4) Porphobilinogen <=> Hydroxymethylbilane. Reaction R00084 (Tcr_0112), as in step 5 of module M00121.
(5) Hydroxymethylbilane <=> Uroporphyrinogen III. Reaction R03165 (Tcr_0113), as in step 6 of module M00121.
(6) Uroporphyrinogen III <=> Precorrin 2. 2 S-Adenosyl-L-methionine + Uroporphyrinogen III <=> 2 S-Adenosyl-L-homocysteine + Precorrin 2 (R03194, EC 2.1.1.107). Catalysed by uroporphyrin-III C-methyltransferase / precorrin-2 dehydrogenase / sirohydrochlorin ferrochelatase: Tcr_1160.
(7) Precorrin 2 <=> Sirohydrochlorin. Precorrin 2 + NAD+ <=> Sirohydrochlorin + NADH + H+ (R03947, EC 1.3.1.76). Catalysed by uroporphyrin-III C-methyltransferase / precorrin-2 dehydrogenase / sirohydrochlorin ferrochelatase: Tcr_1160.
(8) Sirohydrochlorin <=> Siroheme. Siroheme + 2 H+ <=> Fe2+ + Sirohydrochlorin (R02864, EC 4.99.1.4). Catalysed by uroporphyrin-III C-methyltransferase / precorrin-2 dehydrogenase / sirohydrochlorin ferrochelatase: Tcr_1160.

PreQ1 biosynthesis, GTP => 7-Aminomethyl-7-deazaguanine (module M00988, complete in this genome)
(1) GTP <=> Formamidopyrimidine nucleoside triphosphate. GTP + H2O <=> Formamidopyrimidine nucleoside triphosphate (R00428, EC 3.5.4.16). Catalysed by GTP cyclohydrolase IB: Tcr_1875.
(2) Formamidopyrimidine nucleoside triphosphate <=> 2,5-Diaminopyrimidine nucleoside triphosphate. Formamidopyrimidine nucleoside triphosphate + H2O <=> 2,5-Diaminopyrimidine nucleoside triphosphate + Formate (R05046, EC 3.5.4.16). Catalysed by GTP cyclohydrolase IB: Tcr_1875.
(3) 2,5-Diaminopyrimidine nucleoside triphosphate <=> 2,5-Diamino-6-(5'-triphosphoryl-3',4'-trihydroxy-2'-oxopentyl)-amino-4-oxopyrimidine (R05048, EC 3.5.4.16). Catalysed by GTP cyclohydrolase IB: Tcr_1875.
(4) 2,5-Diamino-6-(5'-triphosphoryl-3',4'-trihydroxy-2'-oxopentyl)-amino-4-oxopyrimidine <=> 7,8-Dihydroneopterin 3'-triphosphate. 7,8-Dihydroneopterin 3'-triphosphate + H2O <=> 2,5-Diamino-6-(5'-triphosphoryl-3',4'-trihydroxy-2'-oxopentyl)-amino-4-oxopyrimidine (R04639, EC 3.5.4.16). Catalysed by GTP cyclohydrolase IB: Tcr_1875.
(5) 7,8-Dihydroneopterin 3'-triphosphate <=> 6-Carboxy-5,6,7,8-tetrahydropterin. 7,8-Dihydroneopterin 3'-triphosphate + H2O <=> 6-Carboxy-5,6,7,8-tetrahydropterin + Acetaldehyde + Triphosphate (R09959, EC 4.1.2.50). Catalysed by 6-pyruvoyltetrahydropterin/6-carboxytetrahydropterin synthase: Tcr_1389.
(6) 6-Carboxy-5,6,7,8-tetrahydropterin <=> 7-Carboxy-7-carbaguanine. 6-Carboxy-5,6,7,8-tetrahydropterin <=> 7-Carboxy-7-carbaguanine + Ammonia (R10002, EC 4.3.99.3). Catalysed by 7-carboxy-7-deazaguanine synthase: Tcr_0794.
(7) 7-Carboxy-7-carbaguanine <=> 7-Cyano-7-carbaguanine. 2 ATP + Ammonia + 7-Carboxy-7-carbaguanine <=> 2 AMP + 2 Diphosphate + 7-Cyano-7-carbaguanine (R09978, EC 6.3.4.20). Catalysed by 7-cyano-7-deazaguanine synthase: Tcr_0901.
(8) 7-Cyano-7-carbaguanine <=> 7-Aminomethyl-7-carbaguanine. 7-Aminomethyl-7-carbaguanine + 2 NADP+ <=> 7-Cyano-7-carbaguanine + 2 NADPH + 2 H+ (R07605, EC 1.7.1.13). Catalysed by 7-cyano-7-deazaguanine reductase: Tcr_2191.

Shikimate pathway, phosphoenolpyruvate + erythrose-4P => chorismate (module M00022, complete in this genome)
(1) Phosphoenolpyruvate + D-Erythrose 4-phosphate <=> 2-Dehydro-3-deoxy-D-arabino-heptonate 7-phosphate. Phosphoenolpyruvate + D-Erythrose 4-phosphate + H2O <=> 2-Dehydro-3-deoxy-D-arabino-heptonate 7-phosphate + Orthophosphate (R01826, EC 2.5.1.54). Catalysed by 3-deoxy-7-phosphoheptulonate synthase: Tcr_1393.
(2) 2-Dehydro-3-deoxy-D-arabino-heptonate 7-phosphate <=> 3-Dehydroquinate. 2-Dehydro-3-deoxy-D-arabino-heptonate 7-phosphate <=> 3-Dehydroquinate + Orthophosphate (R03083, EC 4.2.3.4). Catalysed by 3-dehydroquinate synthase: Tcr_2136.
(3) 3-Dehydroquinate <=> 3-Dehydroshikimate. 3-Dehydroquinate <=> 3-Dehydroshikimate + H2O (R03084, EC 4.2.1.10). Catalysed by 3-dehydroquinate dehydratase II: Tcr_0445.
(4) 3-Dehydroshikimate <=> Shikimate. Shikimate + NADP+ <=> 3-Dehydroshikimate + NADPH + H+ (R02413, EC 1.1.1.25). Catalysed by shikimate dehydrogenase: Tcr_0153.
(5) Shikimate <=> Shikimate 3-phosphate. ATP + Shikimate <=> ADP + Shikimate 3-phosphate (R02412, EC 2.7.1.71). Catalysed by shikimate kinase: Tcr_2137.
(6) Shikimate 3-phosphate <=> 5-O-(1-Carboxyvinyl)-3-phosphoshikimate. Phosphoenolpyruvate + Shikimate 3-phosphate <=> Orthophosphate + 5-O-(1-Carboxyvinyl)-3-phosphoshikimate (R03460, EC 2.5.1.19). Catalysed by 3-phosphoshikimate 1-carboxyvinyltransferase: Tcr_1196.
(7) 5-O-(1-Carboxyvinyl)-3-phosphoshikimate <=> Chorismate. 5-O-(1-Carboxyvinyl)-3-phosphoshikimate <=> Chorismate + Orthophosphate (R01714, EC 4.2.3.5). Catalysed by chorismate synthase: Tcr_1538.

UDP-MurNAc biosynthesis, Fru-6P => UDP-MurNAc (module M00995, complete in this genome)
(1) D-Fructose 6-phosphate <=> D-Glucosamine 6-phosphate. L-Glutamine + D-Fructose 6-phosphate <=> L-Glutamate + D-Glucosamine 6-phosphate (R00768, EC 2.6.1.16). Catalysed by glutamine---fructose-6-phosphate transaminase (isomerizing): Tcr_1692.
(2) D-Glucosamine 6-phosphate <=> alpha-D-Glucosamine 1-phosphate. alpha-D-Glucosamine 1-phosphate <=> D-Glucosamine 6-phosphate (R02060, EC 5.4.2.10). Catalysed by phosphoglucosamine mutase: Tcr_0814.
(3) alpha-D-Glucosamine 1-phosphate <=> N-Acetyl-alpha-D-glucosamine 1-phosphate. Acetyl-CoA + alpha-D-Glucosamine 1-phosphate <=> CoA + N-Acetyl-alpha-D-glucosamine 1-phosphate (R05332, EC 2.3.1.157). Catalysed by bifunctional UDP-N-acetylglucosamine pyrophosphorylase / glucosamine-1-phosphate N-acetyltransferase: Tcr_2163.
(4) N-Acetyl-alpha-D-glucosamine 1-phosphate <=> UDP-N-acetyl-alpha-D-glucosamine. UTP + N-Acetyl-alpha-D-glucosamine 1-phosphate <=> Diphosphate + UDP-N-acetyl-alpha-D-glucosamine (R00416, EC 2.7.7.23). Catalysed by bifunctional UDP-N-acetylglucosamine pyrophosphorylase / glucosamine-1-phosphate N-acetyltransferase: Tcr_2163.
(5) UDP-N-acetyl-alpha-D-glucosamine <=> UDP-N-acetyl-3-(1-carboxyvinyl)-D-glucosamine. Phosphoenolpyruvate + UDP-N-acetyl-alpha-D-glucosamine <=> UDP-N-acetyl-3-(1-carboxyvinyl)-D-glucosamine + Orthophosphate (R00660, EC 2.5.1.7). Catalysed by UDP-N-acetylglucosamine 1-carboxyvinyltransferase: Tcr_0987.
(6) UDP-N-acetyl-3-(1-carboxyvinyl)-D-glucosamine <=> UDP-N-acetylmuramate. UDP-N-acetylmuramate + NAD+ <=> UDP-N-acetyl-3-(1-carboxyvinyl)-D-glucosamine + NADH + H+ (R03191, EC 1.3.1.98). Catalysed by UDP-N-acetylmuramate dehydrogenase: Tcr_1294. Alternatively: UDP-N-acetylmuramate + NADP+ <=> UDP-N-acetyl-3-(1-carboxyvinyl)-D-glucosamine + NADPH + H+ (R03192, EC 1.3.1.98). Catalysed by UDP-N-acetylmuramate dehydrogenase: Tcr_1294.

Tryptophan biosynthesis, chorismate => tryptophan (module M00023, complete in this genome)
(1) Chorismate <=> Anthranilate. Chorismate + Ammonia <=> Anthranilate + Pyruvate + H2O (R00985, EC 4.1.3.27). Catalysed by anthranilate synthase component I: Tcr_0266; anthranilate synthase component II: Tcr_0267. Alternatively: Chorismate + L-Glutamine <=> Anthranilate + Pyruvate + L-Glutamate (R00986, EC 4.1.3.27). Catalysed by anthranilate synthase component I: Tcr_0266; anthranilate synthase component II: Tcr_0267.
(2) Anthranilate <=> N-(5-Phospho-D-ribosyl)anthranilate. N-(5-Phospho-D-ribosyl)anthranilate + Diphosphate <=> Anthranilate + 5-Phospho-alpha-D-ribose 1-diphosphate (R01073, EC 2.4.2.18). Catalysed by anthranilate phosphoribosyltransferase: Tcr_0268.
(3) N-(5-Phospho-D-ribosyl)anthranilate <=> 1-(2-Carboxyphenylamino)-1-deoxy-D-ribulose 5-phosphate (R03509, EC 5.3.1.24). Catalysed by phosphoribosylanthranilate isomerase: Tcr_0802.
(4) 1-(2-Carboxyphenylamino)-1-deoxy-D-ribulose 5-phosphate <=> Indoleglycerol phosphate. 1-(2-Carboxyphenylamino)-1-deoxy-D-ribulose 5-phosphate <=> Indoleglycerol phosphate + CO2 + H2O (R03508, EC 4.1.1.48). Catalysed by indole-3-glycerol phosphate synthase: Tcr_0269.
(5) Indoleglycerol phosphate <=> L-Tryptophan. L-Serine + Indoleglycerol phosphate <=> L-Tryptophan + D-Glyceraldehyde 3-phosphate + H2O (R02722, EC 4.2.1.20). Catalysed by tryptophan synthase alpha chain: Tcr_0804; tryptophan synthase beta chain: Tcr_0803, Tcr_1989.

Threonine biosynthesis, aspartate => homoserine => threonine (module M00018, complete in this genome)
(1) L-Aspartate <=> 4-Phospho-L-aspartate. Reaction R00480 (Tcr_0521, Tcr_1589), as in step 1 of module M00016.
(2) 4-Phospho-L-aspartate <=> L-Aspartate 4-semialdehyde. Reaction R02291 (Tcr_0800), as in step 2 of module M00016.
(3) L-Aspartate 4-semialdehyde <=> L-Homoserine. L-Homoserine + NAD+ <=> L-Aspartate 4-semialdehyde + NADH + H+ (R01773, EC 1.1.1.3). Catalysed by homoserine dehydrogenase: Tcr_1251. Alternatively: L-Homoserine + NADP+ <=> L-Aspartate 4-semialdehyde + NADPH + H+ (R01775, EC 1.1.1.3). Catalysed by homoserine dehydrogenase: Tcr_1251.
(4) L-Homoserine <=> O-Phospho-L-homoserine. ATP + L-Homoserine <=> ADP + O-Phospho-L-homoserine (R01771, EC 2.7.1.39). Catalysed by homoserine kinase type II: Tcr_0043.
(5) O-Phospho-L-homoserine <=> L-Threonine. O-Phospho-L-homoserine + H2O <=> L-Threonine + Orthophosphate (R01466, EC 4.2.3.1). Catalysed by threonine synthase: Tcr_1249.

Pyrimidine deoxyribonucleotide biosynthesis, UDP => dTTP (module M00938, complete in this genome)
(1) UDP <=> dUDP. Reaction R02018 (Tcr_0463, Tcr_1763), as in step 7 of module M00053.
(2) dUDP <=> dUTP. Reaction R02331 (Tcr_0619), as in step 8 of module M00053.
(3) dUTP <=> dUMP. dUTP + H2O <=> dUMP + Diphosphate (R02100, EC 3.6.1.23). Catalysed by dUTP diphosphatase: Tcr_1906.
(4) dUMP <=> dTMP. dUMP + 5,10-Methylenetetrahydrofolate <=> Dihydrofolate + dTMP (R02101, EC 2.1.1.45). Catalysed by thymidylate synthase: Tcr_0572.
(5) dTMP <=> dTDP. ATP + dTMP <=> ADP + dTDP (R02094, EC 2.7.4.9). Catalysed by dTMP kinase: Tcr_0718.
(6) dTDP <=> dTTP. ATP + dTDP <=> ADP + dTTP (R02093, EC 2.7.4.6). Catalysed by nucleoside-diphosphate kinase: Tcr_0619.

Ornithine biosynthesis, glutamate => ornithine (module M00028, complete in this genome)
(1) L-Glutamate <=> N-Acetyl-L-glutamate. Acetyl-CoA + L-Glutamate <=> CoA + N-Acetyl-L-glutamate (R00259, EC 2.3.1.1). Catalysed by glutamate N-acetyltransferase / amino-acid N-acetyltransferase: Tcr_0590; amino-acid N-acetyltransferase: Tcr_0598.
(2) N-Acetyl-L-glutamate <=> N-Acetyl-L-glutamate 5-phosphate. ATP + N-Acetyl-L-glutamate <=> ADP + N-Acetyl-L-glutamate 5-phosphate (R02649, EC 2.7.2.8). Catalysed by acetylglutamate kinase: Tcr_1899.
(3) N-Acetyl-L-glutamate 5-phosphate <=> N-Acetyl-L-glutamate 5-semialdehyde. N-Acetyl-L-glutamate 5-semialdehyde + Orthophosphate + NADP+ <=> N-Acetyl-L-glutamate 5-phosphate + NADPH + H+ (R03443, EC 1.2.1.38). Catalysed by N-acetyl-gamma-glutamyl-phosphate reductase: Tcr_0348.
(4) N-Acetyl-L-glutamate 5-semialdehyde <=> N-Acetylornithine. N-Acetylornithine + 2-Oxoglutarate <=> N-Acetyl-L-glutamate 5-semialdehyde + L-Glutamate (R02283, EC 2.6.1.11). Catalysed by acetylornithine/N-succinyldiaminopimelate aminotransferase: Tcr_0533.
(5) N-Acetylornithine <=> L-Ornithine. N-Acetylornithine + L-Glutamate <=> L-Ornithine + N-Acetyl-L-glutamate (R02282, EC 2.3.1.35). Catalysed by glutamate N-acetyltransferase / amino-acid N-acetyltransferase: Tcr_0590.

Guanine ribonucleotide biosynthesis, IMP => GDP,GTP (module M00050, complete in this genome)
(1) IMP <=> Xanthosine 5'-phosphate. IMP + NAD+ + H2O <=> Xanthosine 5'-phosphate + NADH + H+ (R01130, EC 1.1.1.205). Catalysed by IMP dehydrogenase: Tcr_1616.
(2) Xanthosine 5'-phosphate <=> GMP. ATP + Xanthosine 5'-phosphate + Ammonia <=> AMP + Diphosphate + GMP (R01230, EC 6.3.5.2). Catalysed by GMP synthase (glutamine-hydrolysing): Tcr_1615. Alternatively: ATP + Xanthosine 5'-phosphate + L-Glutamine + H2O <=> AMP + Diphosphate + GMP + L-Glutamate (R01231, EC 6.3.5.2). Catalysed by GMP synthase (glutamine-hydrolysing): Tcr_1615.
(3) GMP <=> GDP. ATP + GMP <=> ADP + GDP (R00332, EC 2.7.4.8). Catalysed by guanylate kinase: Tcr_2138.
(4) GDP <=> GTP. ATP + GDP <=> ADP + GTP (R00330, EC 2.7.4.6). Catalysed by nucleoside-diphosphate kinase: Tcr_0619.

Pyrimidine ribonucleotide biosynthesis, UMP => UDP/UTP,CDP/CTP (module M00052, complete in this genome)
(1) UMP <=> UDP. ATP + UMP <=> ADP + UDP (R00158, EC 2.7.4.22). Catalysed by uridylate kinase: Tcr_1283.
(2) UDP <=> UTP. ATP + UDP <=> ADP + UTP (R00156, EC 2.7.4.6). Catalysed by nucleoside-diphosphate kinase: Tcr_0619.
(3) UTP <=> CTP. ATP + UTP + Ammonia <=> ADP + Orthophosphate + CTP (R00571, EC 6.3.4.2). Catalysed by CTP synthase: Tcr_1262. Alternatively: ATP + UTP + L-Glutamine + H2O <=> ADP + Orthophosphate + CTP + L-Glutamate (R00573, EC 6.3.4.2). Catalysed by CTP synthase: Tcr_1262.
(4) CTP <=> CDP. ATP + CDP <=> ADP + CTP (R00570, EC 2.7.4.6). Catalysed by nucleoside-diphosphate kinase: Tcr_0619.

Ectoine biosynthesis, aspartate => ectoine (module M00033, complete in this genome)
(1) L-Aspartate <=> 4-Phospho-L-aspartate. Reaction R00480 (Tcr_0521, Tcr_1589), as in step 1 of module M00016.
(2) 4-Phospho-L-aspartate <=> L-Aspartate 4-semialdehyde. Reaction R02291 (Tcr_0800), as in step 2 of module M00016.
(3) L-Aspartate 4-semialdehyde <=> L-2,4-Diaminobutanoate. L-Glutamate + L-Aspartate 4-semialdehyde <=> 2-Oxoglutarate + L-2,4-Diaminobutanoate (R06977, EC 2.6.1.76). Catalysed by diaminobutyrate-2-oxoglutarate transaminase: Tcr_0220, Tcr_0519.
(4) L-2,4-Diaminobutanoate <=> N(gamma)-Acetyldiaminobutyrate. L-2,4-Diaminobutanoate + Acetyl-CoA <=> N(gamma)-Acetyldiaminobutyrate + CoA (R06978, EC 2.3.1.178). Catalysed by L-2,4-diaminobutyric acid acetyltransferase: Tcr_0518.
(5) N(gamma)-Acetyldiaminobutyrate <=> Ectoine. N(gamma)-Acetyldiaminobutyrate <=> H2O + Ectoine (R06979, EC 4.2.1.108). Catalysed by L-ectoine synthase: Tcr_0520.

ADP-LDmanHep biosynthesis, sedoheptulose-7P => ADP-LDmanHep (module M00064, complete in this genome)
(1) Sedoheptulose 7-phosphate <=> D-glycero-beta-D-manno-Heptose 7-phosphate (R05645, EC 5.3.1.28). Catalysed by D-sedoheptulose 7-phosphate isomerase: Tcr_0506.
(2) D-glycero-beta-D-manno-Heptose 7-phosphate <=> D-glycero-beta-D-manno-Heptose 1,7-bisphosphate. ATP + D-glycero-beta-D-manno-Heptose 7-phosphate <=> ADP + D-glycero-beta-D-manno-Heptose 1,7-bisphosphate (R05646, EC 2.7.1.167). Catalysed by D-beta-D-heptose 7-phosphate kinase / D-beta-D-heptose 1-phosphate adenosyltransferase: Tcr_0505.
(3) D-glycero-beta-D-manno-Heptose 1,7-bisphosphate <=> D-glycero-beta-D-manno-Heptose 1-phosphate. D-glycero-beta-D-manno-Heptose 1,7-bisphosphate + H2O <=> D-glycero-beta-D-manno-Heptose 1-phosphate + Orthophosphate (R05647, EC 3.1.3.82). Catalysed by D-glycero-D-manno-heptose 1,7-bisphosphate phosphatase: Tcr_0356.
(4) D-glycero-beta-D-manno-Heptose 1-phosphate <=> ADP-D-glycero-beta-D-manno-heptose. ATP + D-glycero-beta-D-manno-Heptose 1-phosphate <=> Diphosphate + ADP-D-glycero-beta-D-manno-heptose (R05644, EC 2.7.7.70). Catalysed by D-beta-D-heptose 7-phosphate kinase / D-beta-D-heptose 1-phosphate adenosyltransferase: Tcr_0505.
(5) ADP-D-glycero-beta-D-manno-heptose <=> ADP-L-glycero-beta-D-manno-heptose (R05176, EC 5.1.3.20). Catalysed by ADP-L-glycero-D-manno-heptose 6-epimerase: Tcr_1517.

Pentose phosphate pathway, oxidative phase, glucose-6P => ribulose-5P (module M00006, complete in this genome)
(1) beta-D-Glucose 6-phosphate <=> D-Glucono-1,5-lactone 6-phosphate. beta-D-Glucose 6-phosphate + NADP+ <=> D-Glucono-1,5-lactone 6-phosphate + NADPH + H+ (R02736, EC 1.1.1.363, 1.1.1.49). Catalysed by glucose-6-phosphate 1-dehydrogenase: Tcr_1214. Alternatively: beta-D-Glucose 6-phosphate + NAD+ <=> D-Glucono-1,5-lactone 6-phosphate + NADH + H+ (R10907, EC 1.1.1.363). Catalysed by glucose-6-phosphate 1-dehydrogenase: Tcr_1214.
(2) D-Glucono-1,5-lactone 6-phosphate <=> 6-Phospho-D-gluconate. D-Glucono-1,5-lactone 6-phosphate + H2O <=> 6-Phospho-D-gluconate (R02035, EC 3.1.1.31). Catalysed by 6-phosphogluconolactonase: Tcr_1213.
(3) 6-Phospho-D-gluconate <=> D-Ribulose 5-phosphate. 6-Phospho-D-gluconate + NADP+ <=> D-Ribulose 5-phosphate + CO2 + NADPH + H+ (R01528, EC 1.1.1.44). Catalysed by 6-phosphogluconate dehydrogenase: Tcr_1215. Alternatively: 6-Phospho-D-gluconate + NAD+ <=> D-Ribulose 5-phosphate + CO2 + NADH + H+ (R10221, EC 1.1.1.343). Catalysed by 6-phosphogluconate dehydrogenase: Tcr_1215.

NAD biosynthesis, aspartate => quinolinate => NAD (module M00115, complete in this genome)
(1) L-Aspartate <=> Iminoaspartate. L-Aspartate + Oxygen <=> Iminoaspartate + Hydrogen peroxide (R00481, EC 1.4.3.16). Catalysed by L-aspartate oxidase: Tcr_0729.
(2) Iminoaspartate <=> Quinolinate. Quinolinate + 2 H2O + Orthophosphate <=> Iminoaspartate + Glycerone phosphate (R04292, EC 2.5.1.72). Catalysed by quinolinate synthase: Tcr_0891.
(3) Quinolinate <=> Nicotinate D-ribonucleotide. Nicotinate D-ribonucleotide + Diphosphate + CO2 <=> Quinolinate + 5-Phospho-alpha-D-ribose 1-diphosphate (R03348, EC 2.4.2.19). Catalysed by nicotinate-nucleotide pyrophosphorylase (carboxylating): Tcr_1367.
(4) Nicotinate D-ribonucleotide <=> Deamino-NAD+. ATP + Nicotinate D-ribonucleotide <=> Diphosphate + Deamino-NAD+ (R03005, EC 2.7.7.18). Catalysed by nicotinate-nucleotide adenylyltransferase: Tcr_0484.
(5) Deamino-NAD+ <=> NAD+. ATP + Deamino-NAD+ + L-Glutamine + H2O <=> AMP + Diphosphate + NAD+ + L-Glutamate (R00257, EC 6.3.5.1). Catalysed by NAD+ synthase (glutamine-hydrolysing): Tcr_1372.

Coenzyme A biosynthesis, pantothenate => CoA (module M00120, complete in this genome)
(1) Pantothenate <=> D-4'-Phosphopantothenate. ATP + Pantothenate <=> ADP + D-4'-Phosphopantothenate (R03018, EC 2.7.1.33). Catalysed by type III pantothenate kinase: Tcr_1947.
(2) D-4'-Phosphopantothenate <=> (R)-4'-Phosphopantothenoyl-L-cysteine. CTP + D-4'-Phosphopantothenate + L-Cysteine <=> CMP + Diphosphate + (R)-4'-Phosphopantothenoyl-L-cysteine (R04231, EC 6.3.2.5). Catalysed by phosphopantothenoylcysteine decarboxylase / phosphopantothenate---cysteine ligase: Tcr_1915.
(3) (R)-4'-Phosphopantothenoyl-L-cysteine <=> Pantetheine 4'-phosphate. (R)-4'-Phosphopantothenoyl-L-cysteine <=> Pantetheine 4'-phosphate + CO2 (R03269, EC 4.1.1.36). Catalysed by phosphopantothenoylcysteine decarboxylase / phosphopantothenate---cysteine ligase: Tcr_1915.
(4) Pantetheine 4'-phosphate <=> Dephospho-CoA. ATP + Pantetheine 4'-phosphate <=> Diphosphate + Dephospho-CoA (R03035, EC 2.7.7.3). Catalysed by pantetheine-phosphate adenylyltransferase: Tcr_1930.
(5) Dephospho-CoA <=> CoA. ATP + Dephospho-CoA <=> ADP + CoA (R00130, EC 2.7.1.24). Catalysed by dephospho-CoA kinase: Tcr_0594.

Biotin biosynthesis, pimeloyl-ACP/CoA => biotin (module M00123, complete in this genome)
(1) Pimeloyl-[acyl-carrier protein] <=> 8-Amino-7-oxononanoate. Pimeloyl-[acyl-carrier protein] + L-Alanine <=> 8-Amino-7-oxononanoate + Acyl-carrier protein + CO2 (R10124, EC 2.3.1.47). Catalysed by 8-amino-7-oxononanoate synthase: Tcr_1979.
(2) New starting compound: Pimeloyl-CoA <=> 8-Amino-7-oxononanoate. Pimeloyl-CoA + L-Alanine <=> 8-Amino-7-oxononanoate + CoA + CO2 (R03210, EC 2.3.1.47). Catalysed by 8-amino-7-oxononanoate synthase: Tcr_1979.
(3) 8-Amino-7-oxononanoate <=> 7,8-Diaminononanoate. S-Adenosyl-L-methionine + 8-Amino-7-oxononanoate <=> S-Adenosyl-4-methylthio-2-oxobutanoate + 7,8-Diaminononanoate (R03231, EC 2.6.1.62). Catalysed by adenosylmethionine---8-amino-7-oxononanoate aminotransferase: Tcr_0277.
(4) 7,8-Diaminononanoate <=> Dethiobiotin. ATP + 7,8-Diaminononanoate + CO2 <=> ADP + Orthophosphate + Dethiobiotin (R03182, EC 6.3.3.3). Catalysed by dethiobiotin synthetase: Tcr_0261.
(5) Dethiobiotin <=> Biotin. Dethiobiotin + Sulfur donor + 2 S-Adenosyl-L-methionine + 2 e- + 2 H+ <=> Biotin + 2 L-Methionine + 2 5'-Deoxyadenosine (R01078, EC 2.8.1.6). Catalysed by biotin synthase: Tcr_1978.

Molybdenum cofactor biosynthesis, GTP => molybdenum cofactor (module M00880, complete in this genome)
(1) GTP <=> (8S)-3',8-Cyclo-7,8-dihydroguanosine 5'-triphosphate. GTP + S-Adenosyl-L-methionine + Reduced acceptor <=> (8S)-3',8-Cyclo-7,8-dihydroguanosine 5'-triphosphate + 5'-Deoxyadenosine + L-Methionine + Acceptor (R09394, EC 4.1.99.22). Catalysed by GTP 3',8-cyclase: Tcr_0158.
(2) (8S)-3',8-Cyclo-7,8-dihydroguanosine 5'-triphosphate <=> Precursor Z. (8S)-3',8-Cyclo-7,8-dihydroguanosine 5'-triphosphate + H2O <=> Precursor Z + Diphosphate (R11372, EC 4.6.1.17). Catalysed by cyclic pyranopterin monophosphate synthase: Tcr_0162.
(3) Precursor Z <=> Molybdopterin. Precursor Z + 2 Thiocarboxy-[sulfur-carrier protein] <=> Molybdopterin + 2 Sulfur-carrier protein (R09395, EC 2.8.1.12). Catalysed by molybdopterin synthase catalytic subunit: Tcr_0160.
(4) Molybdopterin <=> Adenylated molybdopterin. ATP + Molybdopterin <=> Diphosphate + Adenylated molybdopterin (R09726, EC 2.7.7.75). Catalysed by molybdopterin adenylyltransferase: Tcr_1547.
(5) Adenylated molybdopterin <=> Molybdoenzyme molybdenum cofactor. Adenylated molybdopterin + Molybdate <=> Molybdoenzyme molybdenum cofactor + AMP + H2O (R09735, EC 2.10.1.1). Catalysed by molybdopterin molybdotransferase: Tcr_0161, Tcr_1162.

Adenine ribonucleotide biosynthesis, IMP => ADP,ATP (module M00049, complete in this genome)
(1) IMP <=> N6-(1,2-Dicarboxyethyl)-AMP. GTP + IMP + L-Aspartate <=> GDP + Orthophosphate + N6-(1,2-Dicarboxyethyl)-AMP (R01135, EC 6.3.4.4). Catalysed by adenylosuccinate synthase: Tcr_1094.
(2) N6-(1,2-Dicarboxyethyl)-AMP <=> AMP. N6-(1,2-Dicarboxyethyl)-AMP <=> Fumarate + AMP (R01083, EC 4.3.2.2). Catalysed by adenylosuccinate lyase: Tcr_1137.
(3) AMP <=> ADP. ATP + AMP <=> 2 ADP (R00127, EC 2.7.4.3). Catalysed by adenylate kinase: Tcr_2058.
(4) ADP <=> ATP. ATP + NDP <=> ADP + Nucleoside triphosphate (R00331, EC 2.7.4.6). Catalysed by nucleoside-diphosphate kinase: Tcr_0619.

CMP-KDO biosynthesis, ribulose-5P => CMP-KDO (module M00063, complete in this genome)
(1) D-Ribulose 5-phosphate <=> D-Arabinose 5-phosphate. D-Arabinose 5-phosphate <=> D-Ribulose 5-phosphate (R01530, EC 5.3.1.13). Catalysed by arabinose-5-phosphate isomerase: Tcr_0503.
(2) D-Arabinose 5-phosphate <=> 3-Deoxy-D-manno-octulosonate 8-phosphate. 3-Deoxy-D-manno-octulosonate 8-phosphate + Orthophosphate <=> Phosphoenolpyruvate + D-Arabinose 5-phosphate + H2O (R03254, EC 2.5.1.55). Catalysed by 2-dehydro-3-deoxyphosphooctonate aldolase (KDO 8-P synthase): Tcr_1261.
(3) 3-Deoxy-D-manno-octulosonate 8-phosphate <=> 3-Deoxy-D-manno-octulosonate. 3-Deoxy-D-manno-octulosonate 8-phosphate + H2O <=> 3-Deoxy-D-manno-octulosonate + Orthophosphate (R03350, EC 3.1.3.45). Catalysed by 3-deoxy-D-manno-octulosonate 8-phosphate phosphatase (KDO 8-P phosphatase): Tcr_0976.
(4) 3-Deoxy-D-manno-octulosonate <=> CMP-3-deoxy-D-manno-octulosonate. CTP + 3-Deoxy-D-manno-octulosonate <=> Diphosphate + CMP-3-deoxy-D-manno-octulosonate (R03351, EC 2.7.7.38). Catalysed by 3-deoxy-manno-octulosonate cytidylyltransferase (CMP-KDO synthetase): Tcr_0960, Tcr_2141.

Leucine biosynthesis, 2-oxoisovalerate => 2-oxoisocaproate (module M00432, complete in this genome)
(1) 3-Methyl-2-oxobutanoic acid + Acetyl-CoA <=> alpha-Isopropylmalate. alpha-Isopropylmalate + CoA <=> Acetyl-CoA + 3-Methyl-2-oxobutanoic acid + H2O (R01213, EC 2.3.3.13). Catalysed by 2-isopropylmalate synthase: Tcr_0611, Tcr_1878.
(2) alpha-Isopropylmalate => (2R,3S)-3-Isopropylmalate. alpha-Isopropylmalate <=> 2-Isopropylmaleate + H2O (R03968, EC 4.2.1.33). Catalysed by 3-isopropylmalate/(R)-2-methylmalate dehydratase large subunit: Tcr_0795; 3-isopropylmalate/(R)-2-methylmalate dehydratase small subunit: Tcr_0796. Then: (2R,3S)-3-Isopropylmalate <=> 2-Isopropylmaleate + H2O (R04001, EC 4.2.1.33). Catalysed by 3-isopropylmalate/(R)-2-methylmalate dehydratase large subunit: Tcr_0795; 3-isopropylmalate/(R)-2-methylmalate dehydratase small subunit: Tcr_0796.
(3) (2R,3S)-3-Isopropylmalate <=> 4-Methyl-2-oxopentanoate. (2R,3S)-3-Isopropylmalate + NAD+ <=> (2S)-2-Isopropyl-3-oxosuccinate + NADH + H+ (R04426, EC 1.1.1.85). Catalysed by 3-isopropylmalate dehydrogenase: Tcr_0797. Then: 4-Methyl-2-oxopentanoate + CO2 <=> (2S)-2-Isopropyl-3-oxosuccinate (R01652). Non-enzymatic.

Fatty acid biosynthesis, initiation (module M00082, complete in this genome)
(1) Acetyl-CoA <=> Malonyl-CoA. ATP + Acetyl-CoA + HCO3- <=> ADP + Orthophosphate + Malonyl-CoA (R00742, EC 6.4.1.2). Catalysed by acetyl-CoA carboxylase, biotin carboxylase subunit: Tcr_0443; acetyl-CoA carboxylase carboxyl transferase subunit alpha: Tcr_1264; acetyl-CoA carboxylase carboxyl transferase subunit beta: Tcr_0805; acetyl-CoA carboxylase biotin carboxyl carrier protein: Tcr_0444.
(2) Malonyl-CoA <=> Malonyl-[acyl-carrier protein]. Malonyl-CoA + Acyl-carrier protein <=> CoA + Malonyl-[acyl-carrier protein] (R01626, EC 2.3.1.39). Catalysed by [acyl-carrier-protein] S-malonyltransferase: Tcr_0711.
(3) From the substrate of step 1: Acetyl-CoA <=> Acetyl-[acyl-carrier protein]. Reaction R01624.
(4) Acetyl-[acyl-carrier protein] + Malonyl-[acyl-carrier protein] <=> Acetoacetyl-[acp]. Reaction R04355 (Tcr_1945, Tcr_0714), as in step 1 of module M00083.
* Alternative to steps 3-4: Acetyl-CoA + Malonyl-[acyl-carrier protein] <=> Acetoacetyl-[acp]. Acetyl-CoA + Malonyl-[acyl-carrier protein] <=> Acetoacetyl-[acp] + CoA + CO2 (R10707, EC 2.3.1.180). Catalysed by 3-oxoacyl-[acyl-carrier-protein] synthase III: Tcr_0710.

Glycogen biosynthesis, glucose-1P => glycogen/starch (module M00854, complete in this genome)
(1) D-Glucose 1-phosphate <=> UDP-glucose. UTP + D-Glucose 1-phosphate <=> Diphosphate + UDP-glucose (R00289, EC 2.7.7.9). Catalysed by UTP--glucose-1-phosphate uridylyltransferase: Tcr_0607.
(2) UDP-glucose <=> Amylose. Reaction R00292.
(3) From the substrate of step 1: D-Glucose 1-phosphate <=> ADP-glucose. ATP + D-Glucose 1-phosphate <=> Diphosphate + ADP-glucose (R00948, EC 2.7.7.27). Catalysed by glucose-1-phosphate adenylyltransferase: Tcr_0508.
(4) ADP-glucose <=> Amylose. ADP-glucose + Amylose <=> ADP + Amylose (R02421, EC 2.4.1.21). Catalysed by starch synthase: Tcr_0512.
(5) Amylose <=> Starch (R02110, EC 2.4.1.18). Catalysed by 1,4-alpha-glucan branching enzyme: Tcr_0511.

Lipoic acid biosynthesis, plants and bacteria, octanoyl-ACP => dihydrolipoyl-E2/H (module M00881, complete in this genome)
(1) Octanoyl-[acp] <=> [Lipoyl-carrier protein E2]-N6-octanoyl-L-lysine. Octanoyl-[acp] + Lipoyl-carrier protein E2 <=> [Lipoyl-carrier protein E2]-N6-octanoyl-L-lysine + Acyl-carrier protein (R12427, EC 2.3.1.181). Catalysed by lipoyl(octanoyl) transferase: Tcr_1638.
(2) [Lipoyl-carrier protein E2]-N6-octanoyl-L-lysine <=> Enzyme N6-(dihydrolipoyl)lysine. [Lipoyl-carrier protein E2]-N6-octanoyl-L-lysine + [Fe-S] cluster scaffold protein carrying a [4Fe-4S]2+ cluster + 2 S-Adenosyl-L-methionine + 2 Reduced [2Fe-2S] ferredoxin + 8 H+ <=> Enzyme N6-(dihydrolipoyl)lysine + [Fe-S] cluster scaffold protein + 2 Hydrogen sulfide + 4 Fe2+ + 2 L-Methionine + 2 5'-Deoxyadenosine + 2 Oxidized [2Fe-2S] ferredoxin (R12423, EC 2.8.1.8). Catalysed by lipoyl synthase: Tcr_1639.
(3) From the substrate of step 1: Octanoyl-[acp] <=> [Glycine cleavage system H]-N6-octanoyl-L-lysine. Octanoyl-[acp] + Glycine cleavage system H <=> [Glycine cleavage system H]-N6-octanoyl-L-lysine + Acyl-carrier protein (R12428, EC 2.3.1.181). Catalysed by lipoyl(octanoyl) transferase: Tcr_1638.
(4) [Glycine cleavage system H]-N6-octanoyl-L-lysine <=> Dihydrolipoylprotein. [Glycine cleavage system H]-N6-octanoyl-L-lysine + [Fe-S] cluster scaffold protein carrying a [4Fe-4S]2+ cluster + 2 S-Adenosyl-L-methionine + 2 Reduced [2Fe-2S] ferredoxin + 8 H+ <=> Dihydrolipoylprotein + [Fe-S] cluster scaffold protein + 2 Hydrogen sulfide + 4 Fe2+ + 2 L-Methionine + 2 5'-Deoxyadenosine + 2 Oxidized [2Fe-2S] ferredoxin (R12424, EC 2.8.1.8). Catalysed by lipoyl synthase: Tcr_1639.

UDP-MurNAc biosynthesis, anhMurNAc => UDP-MurNAc (module M00996, complete in this genome)
(1) 1,6-Anhydro-N-acetyl-beta-muramate <=> N-Acetylmuramic acid 6-phosphate. ATP + 1,6-Anhydro-N-acetyl-beta-muramate + H2O <=> ADP + N-Acetylmuramic acid 6-phosphate (R12755, EC 2.7.1.170). Catalysed by anhydro-N-acetylmuramic acid kinase: Conserved (Tcr_0351).
(2) N-Acetylmuramic acid 6-phosphate <=> N-Acetylmuramate. N-Acetylmuramic acid 6-phosphate + H2O <=> N-Acetylmuramate + Orthophosphate (R11785, EC 3.1.3.105). Catalysed by N-acetyl-D-muramate 6-phosphate phosphatase: Tcr_1189.
(3) N-Acetylmuramate <=> N-Acetylmuramic acid alpha-1-phosphate. N-Acetylmuramate + ATP <=> N-Acetylmuramic acid alpha-1-phosphate + ADP (R11024, EC 2.7.1.221). Catalysed by N-acetylmuramate 1-kinase: Tcr_1653.
(4) N-Acetylmuramic acid alpha-1-phosphate <=> UDP-N-acetylmuramate. N-Acetylmuramic acid alpha-1-phosphate + UTP <=> UDP-N-acetylmuramate + Diphosphate (R11025, EC 2.7.7.99). Catalysed by N-acetyl-alpha-D-muramate 1-phosphate uridylyltransferase: Tcr_1652.

Serine biosynthesis, glycerate-3P => serine (module M00020, complete in this genome)
(1) 3-Phospho-D-glycerate <=> 3-Phosphonooxypyruvate. 3-Phospho-D-glycerate + NAD+ <=> 3-Phosphonooxypyruvate + NADH + H+ (R01513, EC 1.1.1.95). Catalysed by D-3-phosphoglycerate dehydrogenase / 2-oxoglutarate reductase: Tcr_0627.
(2) 3-Phosphonooxypyruvate <=> O-Phospho-L-serine. O-Phospho-L-serine + 2-Oxoglutarate <=> 3-Phosphonooxypyruvate + L-Glutamate (R04173, EC 2.6.1.52). Catalysed by phosphoserine aminotransferase: Tcr_1192.
(3) O-Phospho-L-serine <=> L-Serine. O-Phospho-L-serine + H2O <=> L-Serine + Orthophosphate (R00582, EC 3.1.3.3). Catalysed by phosphoserine phosphatase: Tcr_1620.

Proline biosynthesis, glutamate => proline (module M00015, complete in this genome)
(1) L-Glutamate <=> L-Glutamyl 5-phosphate. ATP + L-Glutamate <=> ADP + L-Glutamyl 5-phosphate (R00239, EC 2.7.2.11). Catalysed by glutamate 5-kinase: Tcr_0344.
(2) L-Glutamyl 5-phosphate <=> L-Glutamate 5-semialdehyde. L-Glutamate 5-semialdehyde + Orthophosphate + NADP+ <=> L-Glutamyl 5-phosphate + NADPH + H+ (R03313, EC 1.2.1.41). Catalysed by glutamate-5-semialdehyde dehydrogenase: Tcr_0482.
(3) L-Glutamate 5-semialdehyde <=> (S)-1-Pyrroline-5-carboxylate. L-Glutamate 5-semialdehyde <=> (S)-1-Pyrroline-5-carboxylate + H2O (R03314). Non-enzymatic.
(4) (S)-1-Pyrroline-5-carboxylate <=> L-Proline. L-Proline + NADP+ <=> (S)-1-Pyrroline-5-carboxylate + NADPH + H+ (R01251, EC 1.5.1.2). Catalysed by pyrroline-5-carboxylate reductase: Tcr_1837.

Pyruvate oxidation, pyruvate => acetyl-CoA (module M00307, complete in this genome)
(1) Pyruvate + Thiamin diphosphate => 2-(alpha-Hydroxyethyl)thiamine diphosphate. Pyruvate + Thiamin diphosphate <=> 2-(alpha-Hydroxyethyl)thiamine diphosphate + CO2 (R00014, EC 1.2.4.1, 2.2.1.6). Catalysed by pyruvate dehydrogenase E1 component: Tcr_1001; acetolactate synthase I/II/III large subunit: Tcr_0051, Tcr_0634, Tcr_2032; acetolactate synthase I/III small subunit: Tcr_0635.
(2) 2-(alpha-Hydroxyethyl)thiamine diphosphate + Enzyme N6-(lipoyl)lysine <=> [Dihydrolipoyllysine-residue acetyltransferase] S-acetyldihydrolipoyllysine + Thiamin diphosphate (R03270, EC 1.2.4.1). Catalysed by pyruvate dehydrogenase E1 component: Tcr_1001.
(3) [Dihydrolipoyllysine-residue acetyltransferase] S-acetyldihydrolipoyllysine => Acetyl-CoA + Enzyme N6-(dihydrolipoyl)lysine. Acetyl-CoA + Enzyme N6-(dihydrolipoyl)lysine <=> CoA + [Dihydrolipoyllysine-residue acetyltransferase] S-acetyldihydrolipoyllysine (R02569, EC 2.3.1.12). Catalysed by pyruvate dehydrogenase E2 component (dihydrolipoyllysine-residue acetyltransferase): Tcr_1002.
* Alternative to steps 1-3: Pyruvate <=> Acetyl-CoA. Pyruvate + CoA + NAD+ <=> Acetyl-CoA + CO2 + NADH + H+ (R00209, EC 1.2.1.104). Catalysed by pyruvate dehydrogenase E1 component: Tcr_1001; dihydrolipoyl dehydrogenase: Tcr_1003, Tcr_1491; pyruvate dehydrogenase E2 component (dihydrolipoyllysine-residue acetyltransferase): Tcr_1002. Alternatively: 2 Reduced ferredoxin + Acetyl-CoA + CO2 + 2 H+ <=> 2 Oxidized ferredoxin + Pyruvate + CoA (R01196, EC 1.2.7.11). Catalysed by 2-oxoglutarate/2-oxoacid ferredoxin oxidoreductase subunit alpha: Tcr_1709; 2-oxoglutarate/2-oxoacid ferredoxin oxidoreductase subunit beta: Tcr_1710.
(4) Enzyme N6-(dihydrolipoyl)lysine <=> Enzyme N6-(lipoyl)lysine. Reaction R07618 (Tcr_1003, Tcr_1491), as in step 6 of module M00009.

Phosphatidylethanolamine (PE) biosynthesis, PA => PS => PE (module M00093, complete in this genome)
(1) Phosphatidate <=> CDP-diacylglycerol. CTP + Phosphatidate <=> Diphosphate + CDP-diacylglycerol (R01799, EC 2.7.7.41). Catalysed by phosphatidate cytidylyltransferase: Tcr_1280.
(2) CDP-diacylglycerol <=> Phosphatidylserine. CDP-diacylglycerol + L-Serine <=> CMP + Phosphatidylserine (R01800, EC 2.7.8.8). Catalysed by CDP-diacylglycerol---serine O-phosphatidyltransferase: Tcr_0610.
(3) Phosphatidylserine <=> Phosphatidylethanolamine. Phosphatidylserine <=> Phosphatidylethanolamine + CO2 (R02055, EC 4.1.1.65). Catalysed by phosphatidylserine decarboxylase: Tcr_0913.

Arginine biosynthesis, ornithine => arginine (module M00844, complete in this genome)
(1) Carbamoyl phosphate + L-Ornithine <=> L-Citrulline. Carbamoyl phosphate + L-Ornithine <=> Orthophosphate + L-Citrulline (R01398, EC 2.1.3.3). Catalysed by ornithine carbamoyltransferase: Tcr_0532.
(2) L-Citrulline + L-Aspartate <=> N-(L-Arginino)succinate. ATP + L-Citrulline + L-Aspartate <=> AMP + Diphosphate + N-(L-Arginino)succinate (R01954, EC 6.3.4.5). Catalysed by argininosuccinate synthase: Tcr_0914.
(3) N-(L-Arginino)succinate <=> L-Arginine + Fumarate. N-(L-Arginino)succinate <=> Fumarate + L-Arginine (R01086, EC 4.3.2.1). Catalysed by argininosuccinate lyase: Tcr_0110.

GDP-6-deoxy-Tal biosynthesis, GDP-Man => GDP-6-deoxy-Tal (module M01019, complete in this genome)
(1) GDP-mannose <=> GDP-4-dehydro-6-deoxy-D-mannose. GDP-mannose <=> GDP-4-dehydro-6-deoxy-D-mannose + H2O (R00888, EC 4.2.1.47). Catalysed by GDPmannose 4,6-dehydratase: Tcr_1680.
(2) GDP-4-dehydro-6-deoxy-D-mannose <=> GDP-6-deoxy-D-talose. GDP-6-deoxy-D-talose + NAD+ <=> GDP-4-dehydro-6-deoxy-D-mannose + NADH + H+ (R03396, EC 1.1.1.135). Catalysed by GDP-6-deoxy-D-talose 4-dehydrogenase: Tcr_1679. Alternatively: GDP-6-deoxy-D-talose + NADP+ <=> GDP-4-dehydro-6-deoxy-D-mannose + NADPH + H+ (R03398, EC 1.1.1.135). Catalysed by GDP-6-deoxy-D-talose 4-dehydrogenase: Tcr_1679.

C10-C20 isoprenoid biosynthesis, bacteria (module M00364, complete in this genome)
(1) Dimethylallyl diphosphate + Isopentenyl diphosphate <=> Geranyl diphosphate. Dimethylallyl diphosphate + Isopentenyl diphosphate <=> Diphosphate + Geranyl diphosphate (R01658, EC 2.5.1.1). Catalysed by farnesyl diphosphate synthase: Tcr_1388.
